Iron uptake and metabolism in an organism or community that the file does not name
Subsystem of SRR9205638.asm1 (Gibbons-Lab/2021_microbiome_course_data), a genome-scale metabolic model of an organism or community that the file does not name. It holds 6 reactions and 4 genes.
The model file names no subsystems; reactions are grouped by the subsystem or pathway that their identifiers have in BiGG, VMH, KEGG or MetaCyc, so a group may be only a fragment of its pathway.

1. Iron transport from ferric dicitrate via ABC system  periplasm
   ATP [cytosol] + Fe(III)dicitrate [periplasm] + H2O [cytosol] -> ADP [cytosol] + Fe(III)dicitrate [cytosol] + H+ [cytosol] + Phosphate [cytosol]
   Genes: k141_19_194 or (k141_61_209 and k141_61_210)

2. Ferric dicitrate chelation
   2 Citrate + Iron (Fe3+) <-> Fe(III)dicitrate  (cytosol)
   Genes: none (spontaneous)

3. Ferrypioverdine  Pputida specific  Ton dependent transport
   Ferrypyoverdine P putida KT2440 specific [extracellular space] + H+ [periplasm] -> Ferrypyoverdine P putida KT2440 specific [periplasm] + H+ [cytosol]

4. Ferrypyoverdine  dissociation reduction  Pputida specific
   2 Ferrypyoverdine P putida KT2440 specific + Reduced pyrroloquinoline-quinone <-> 2 Fe2+ + 2 H+ + Pyrroloquinoline-quinone + 2 Pyoverdine P putida specific  (periplasm)

5. Pyoverdine export system
   ATP [cytosol] + H2O [cytosol] + Pyoverdine P putida specific [periplasm] -> ADP [cytosol] + H+ [cytosol] + Phosphate [cytosol] + Pyoverdine P putida specific [extracellular space]
   Genes: k141_19_8

6. Ferripyoverdine complex formation  P putida KT2440 specific
   Iron (Fe3+) + Pyoverdine P putida specific <-> Ferrypyoverdine P putida KT2440 specific  (extracellular space)
   Genes: none (spontaneous)

Genes: k141_19_194, k141_61_209, k141_61_210, k141_19_8